Lactobacillus delbrueckii subsp. delbrueckii DSM 20074 = JCM 1012 (Tjmoutinho/Lactobacillus): Tryptophan metabolism
Organism: Lactobacillus delbrueckii subsp. delbrueckii DSM 20074 = JCM 1012
5 reactions and 3 genes.
The model file names no subsystems; reactions are grouped by the subsystem or pathway that their identifiers have in BiGG, VMH, KEGG or MetaCyc, so a group may be only a fragment of its pathway.

reaction | equation | compartment | EC | gene rule | PMID
5-Hydroxykynurenamine decarboxy-lyase | CO2 + 5-Hydroxykynurenamine <=> H+ + 5-Hydroxykynurenine | cytosol | 4.1.1.28 | 1423823_._4_._peg_._2026 or 1423823_._4_._peg_._22 | -
L-Tryptophan decarboxy-lyase | L-Tryptophan + H+ => CO2 + Tryptamine | cytosol | 4.1.1.105, 4.1.1.28 | 1423823_._4_._peg_._2026 or 1423823_._4_._peg_._22 | -
rxn03366 | H2O + NADP + 5-(2'-Formylethyl)-4,6-dihydroxypicolinate <=> NADPH + 2 H+ + 5-(2'-Carboxyethyl)-4,6-dihydroxypicolinate | cytosol | 1.2.1.- | 1423823_._4_._peg_._800 | -
rxn03365 | H2O + NAD + 5-(2'-Formylethyl)-4,6-dihydroxypicolinate <=> NADH + 2 H+ + 5-(2'-Carboxyethyl)-4,6-dihydroxypicolinate | cytosol | 1.2.1.- | 1423823_._4_._peg_._800 | -
5-Hydroxy-L-tryptophan decarboxy-lyase | H+ + 5-Hydroxy-L-tryptophan <=> CO2 + Serotonin | cytosol | 4.1.1.28 | 1423823_._4_._peg_._2026 or 1423823_._4_._peg_._22 | -